Reed2003 - Genome-scale metabolic network of Escherichia coli (iJR904) (BioSystemsUM/MEWpy): Cysteine Metabolism
Organism: Escherichia coli str. K-12 substr. MG1655
8 reactions and 10 genes.
The model file names no subsystems; reactions are grouped by the subsystem or pathway that their identifiers have in BiGG, VMH, KEGG or MetaCyc, so a group may be only a fragment of its pathway.

- ATP + GTP + H2O + Sulfate → Adenosine 5'-phosphosulfate + GDP + Phosphate + Diphosphate in the cytosol. Sulfate adenyltransferase (EC 2.7.7.4), encoded by cysN [b2751] and cysD [b2752].
- Adenosine 5'-phosphosulfate + ATP → ADP + H+ + 3'-Phosphoadenylyl sulfate in the cytosol. adenylyl-sulfate kinase (EC 2.7.1.25), encoded by cysC [b2750].
- 3'-Phosphoadenylyl sulfate + Reduced thioredoxin → 2 H+ + Adenosine 3',5'-bisphosphate + Sulfite + Oxidized thioredoxin in the cytosol. phosphoadenylyl-sulfate reductase (thioredoxin) (EC 1.8.4.8), encoded by cysH [b2762].
- H2O + Adenosine 3',5'-bisphosphate → AMP + Phosphate in the cytosol. 3',5'-bisphosphate nucleotidase (EC 3.1.3.7, 3.1.3.97), no gene assigned.
- 3 H2O + Hydrogen sulfide + 3 Nicotinamide adenine dinucleotide phosphate ⇌ 5 H+ + 3 Nicotinamide adenine dinucleotide phosphate - reduced + Sulfite in the cytosol. sulfite reductase (NADPH2) (EC 1.8.1.2), encoded by cysJ [b2764] and cysI [b2763].
- Acetyl-CoA + L-Serine ⇌ O-Acetyl-L-serine + Coenzyme A in the cytosol. serine O-acetyltransferase (EC 2.3.1.30), encoded by cysE [b3607].
- O-Acetyl-L-serine + Hydrogen sulfide → Acetate + L-Cysteine + H+ in the cytosol. cysteine synthase (EC 2.5.1.47, 2.5.1.65), encoded by cysK [b2414] or cysM [b2421].
- L-Cysteine + H2O → Hydrogen sulfide + Ammonium + Pyruvate in the cytosol. Cysteine Desulfhydrase (EC 4.4.1.1, 4.4.1.28, 4.4.1.8), encoded by tnaA [b3708].